Pathway: Carbon metabolism - Affinundibacterium cyanobacteriorum
KEGG pathway ucy01200
Organism: Affinundibacterium cyanobacteriorum (Prokaryotes > Bacteria > Betaproteobacteria > Affinundibacterium)
Projected from a reference pathway through KEGG orthologs, so not all of it need apply to this organism.
Only part of this genome's gene assignments is listed here.
Class: Pathway map

Glycolysis (Embden-Meyerhof pathway), glucose => pyruvate (module M00001, complete in this genome)
(1) alpha-D-Glucose => alpha-D-Glucose 6-phosphate. ATP + alpha-D-Glucose <=> ADP + alpha-D-Glucose 6-phosphate (R01786, EC 2.7.1.2). Catalysed by glucokinase: RF679_13885.
(2) alpha-D-Glucose 6-phosphate <=> D-Fructose 6-phosphate (R13199, EC 5.3.1.9). Catalysed by glucose-6-phosphate isomerase: pgi (RF679_06710), pgi (RF679_15785).
(3) D-Fructose 6-phosphate => D-Fructose 1,6-bisphosphate. Reaction R00756 or R05805.
(4) D-Fructose 1,6-bisphosphate <=> Glycerone phosphate + D-Glyceraldehyde 3-phosphate (R01068, EC 4.1.2.13). Catalysed by fructose-bisphosphate aldolase, class II: fba (RF679_05130).
(5) Glycerone phosphate <=> D-Glyceraldehyde 3-phosphate. D-Glyceraldehyde 3-phosphate <=> Glycerone phosphate (R01015, EC 5.3.1.1). Catalysed by triosephosphate isomerase (TIM): tpiA (RF679_07710).
(6) D-Glyceraldehyde 3-phosphate <=> 3-Phospho-D-glyceroyl phosphate. D-Glyceraldehyde 3-phosphate + Orthophosphate + NAD+ <=> 3-Phospho-D-glyceroyl phosphate + NADH + H+ (R01061, EC 1.2.1.12). Catalysed by glyceraldehyde 3-phosphate dehydrogenase (phosphorylating): gap (RF679_07265).
(7) 3-Phospho-D-glyceroyl phosphate <=> 3-Phospho-D-glycerate. Reaction R01512.
(8) 3-Phospho-D-glycerate <=> 2-Phospho-D-glycerate. 2-Phospho-D-glycerate <=> 3-Phospho-D-glycerate (R01518, EC 5.4.2.11). Catalysed by 2,3-bisphosphoglycerate-dependent phosphoglycerate mutase: gpmA (RF679_01600).
(9) 2-Phospho-D-glycerate <=> Phosphoenolpyruvate. 2-Phospho-D-glycerate <=> Phosphoenolpyruvate + H2O (R00658, EC 4.2.1.11). Catalysed by enolase 1/2/3: eno (RF679_11460).
(10) Phosphoenolpyruvate => Pyruvate. ATP + Pyruvate <=> ADP + Phosphoenolpyruvate (R00200, EC 2.7.1.40). Catalysed by pyruvate kinase: pyk (RF679_05125).

Pentose phosphate pathway, non-oxidative phase, fructose-6P => ribose-5P (module M00007, complete in this genome)
(1) D-Fructose 6-phosphate + D-Glyceraldehyde 3-phosphate <=> D-Erythrose 4-phosphate + D-Xylulose 5-phosphate (R01067, EC 2.2.1.1). Catalysed by transketolase: RF679_01405.
(2) D-Erythrose 4-phosphate + D-Fructose 6-phosphate <=> Sedoheptulose 7-phosphate + D-Glyceraldehyde 3-phosphate. Sedoheptulose 7-phosphate + D-Glyceraldehyde 3-phosphate <=> D-Erythrose 4-phosphate + D-Fructose 6-phosphate (R08575, EC 2.2.1.2). Catalysed by transaldolase: tal (RF679_13055).
(3) Sedoheptulose 7-phosphate + D-Glyceraldehyde 3-phosphate <=> D-Ribose 5-phosphate + D-Xylulose 5-phosphate (R01641, EC 2.2.1.1). Catalysed by transketolase: RF679_01405.
(4) D-Xylulose 5-phosphate <=> D-Ribulose 5-phosphate. D-Ribulose 5-phosphate <=> D-Xylulose 5-phosphate (R01529, EC 5.1.3.1). Catalysed by ribulose-phosphate 3-epimerase: rpe (RF679_03040).
(5) D-Ribulose 5-phosphate <=> D-Ribose 5-phosphate. D-Ribose 5-phosphate <=> D-Ribulose 5-phosphate (R01056, EC 5.3.1.6). Catalysed by ribose 5-phosphate isomerase A: rpiA (RF679_08250).

Methylcitrate cycle (module M00982, complete in this genome)
(1) Oxaloacetate + Propanoyl-CoA <=> 2-Methylcitrate. 2-Methylcitrate + CoA <=> Propanoyl-CoA + Oxaloacetate + H2O (R00931, EC 2.3.3.5). Catalysed by 2-methylcitrate synthase: prpC (RF679_05500).
(2) 2-Methylcitrate => 2-Methyl-trans-aconitate. 2-Methylcitrate <=> 2-Methyl-trans-aconitate + H2O (R11263, EC 4.2.1.117). Catalysed by 2-methylcitrate dehydratase (2-methyl-trans-aconitate forming): acnD (RF679_05505).
(3) 2-Methyl-trans-aconitate <=> (Z)-But-2-ene-1,2,3-tricarboxylate (R11264, EC 5.3.3.-). Catalysed by 2-methylaconitate isomerase: prpF (RF679_05515).
(4) (Z)-But-2-ene-1,2,3-tricarboxylate <=> (2S,3R)-3-Hydroxybutane-1,2,3-tricarboxylate. (2S,3R)-3-Hydroxybutane-1,2,3-tricarboxylate <=> (Z)-But-2-ene-1,2,3-tricarboxylate + H2O (R04425, EC 4.2.1.99). Catalysed by aconitate hydratase A / 2-methylisocitrate dehydratase: acnA (RF679_09810).
(5) (2S,3R)-3-Hydroxybutane-1,2,3-tricarboxylate <=> Succinate. (2S,3R)-3-Hydroxybutane-1,2,3-tricarboxylate <=> Pyruvate + Succinate (R00409, EC 4.1.3.30). Catalysed by isocitrate/methylisocitrate lyase: aceA (RF679_10190); methylisocitrate lyase: prpB (RF679_05495).
(6) Succinate <=> Fumarate. Quinone + Succinate <=> Hydroquinone + Fumarate (R02164, EC 1.3.5.1). Catalysed by succinate dehydrogenase flavoprotein subunit: sdhA (RF679_09775); succinate dehydrogenase cytochrome b subunit: sdhC (RF679_09785); succinate dehydrogenase membrane anchor subunit: sdhD (RF679_09780).
(7) Fumarate <=> (S)-Malate. (S)-Malate <=> Fumarate + H2O (R01082, EC 4.2.1.2). Catalysed by fumarate hydratase, class I: RF679_07670.
(8) (S)-Malate => Oxaloacetate. Reaction R00342 or R00361.

Entner-Doudoroff pathway, glucose-6P => glyceraldehyde-3P + pyruvate (module M00008, complete in this genome)
(1) beta-D-Glucose 6-phosphate => D-Glucono-1,5-lactone 6-phosphate. beta-D-Glucose 6-phosphate + NADP+ <=> D-Glucono-1,5-lactone 6-phosphate + NADPH + H+ (R02736, EC 1.1.1.363, 1.1.1.49). Catalysed by glucose-6-phosphate 1-dehydrogenase: zwf (RF679_06695).
(2) D-Glucono-1,5-lactone 6-phosphate => 6-Phospho-D-gluconate. D-Glucono-1,5-lactone 6-phosphate + H2O <=> 6-Phospho-D-gluconate (R02035, EC 3.1.1.31). Catalysed by 6-phosphogluconolactonase: pgl (RF679_06690).
(3) 6-Phospho-D-gluconate => 2-Dehydro-3-deoxy-6-phospho-D-gluconate. 6-Phospho-D-gluconate <=> 2-Dehydro-3-deoxy-6-phospho-D-gluconate + H2O (R02036, EC 4.2.1.12). Catalysed by phosphogluconate dehydratase: edd (RF679_06700).
(4) 2-Dehydro-3-deoxy-6-phospho-D-gluconate <=> D-Glyceraldehyde 3-phosphate + Pyruvate (R05605, EC 4.1.2.14). Catalysed by 2-dehydro-3-deoxyphosphogluconate aldolase / (4S)-4-hydroxy-2-oxoglutarate aldolase: eda (RF679_06705).

Glycine cleavage system (module M00621, complete in this genome)
(1) Glycine + Lipoylprotein <=> [Protein]-S8-aminomethyldihydrolipoyllysine + CO2 (R03425, EC 1.4.4.2). Catalysed by glycine cleavage system P protein (glycine dehydrogenase): gcvP (RF679_11225).
(2) [Protein]-S8-aminomethyldihydrolipoyllysine + Tetrahydrofolate <=> Dihydrolipoylprotein + 5,10-Methylenetetrahydrofolate + Ammonia (R04125, EC 2.1.2.10). Catalysed by glycine cleavage system T protein (aminomethyltransferase): gcvT (RF679_11235).
(3) Dihydrolipoylprotein => Lipoylprotein. Dihydrolipoylprotein + NAD+ <=> Lipoylprotein + NADH + H+ (R03815, EC 1.8.1.4). Catalysed by dihydrolipoyl dehydrogenase: lpdA (RF679_07605), lpdA (RF679_09740), lpdA (RF679_16840).
(4) From the substrate of step 2: Glycine + Tetrahydrofolate => Ammonia + 5,10-Methylenetetrahydrofolate. Glycine + Tetrahydrofolate + NAD+ <=> 5,10-Methylenetetrahydrofolate + Ammonia + CO2 + NADH + H+ (R01221, EC 1.4.1.27). Catalysed by glycine cleavage system P protein (glycine dehydrogenase): gcvP; dihydrolipoyl dehydrogenase: lpdA; glycine cleavage system T protein (aminomethyltransferase): gcvT; glycine cleavage system H protein: gcvH (RF679_11230).

Citrate cycle, first carbon oxidation, oxaloacetate => 2-oxoglutarate (module M00010, complete in this genome)
(1) Oxaloacetate + Acetyl-CoA <=> Citrate. Citrate + CoA <=> Acetyl-CoA + H2O + Oxaloacetate (R00351, EC 2.3.3.1, 2.3.3.5). Catalysed by citrate synthase: gltA (RF679_09760); 2-methylcitrate synthase: prpC.
(2) Citrate => Isocitrate. Citrate <=> cis-Aconitate + H2O (R01325, EC 4.2.1.3). Catalysed by aconitate hydratase A / 2-methylisocitrate dehydratase: acnA. Then: Isocitrate <=> cis-Aconitate + H2O (R01900, EC 4.2.1.3). Catalysed by aconitate hydratase A / 2-methylisocitrate dehydratase: acnA. Alternatively: Citrate <=> Isocitrate (R01324, EC 4.2.1.3). Catalysed by aconitate hydratase A / 2-methylisocitrate dehydratase: acnA.
(3) Isocitrate => 2-Oxoglutarate. Isocitrate + NADP+ <=> Oxalosuccinate + NADPH + H+ (R01899, EC 1.1.1.42). Catalysed by isocitrate dehydrogenase: icd (RF679_05810). Then: Oxalosuccinate <=> 2-Oxoglutarate + CO2 (R00268, EC 1.1.1.42). Catalysed by isocitrate dehydrogenase: icd. Alternatively: Isocitrate + NADP+ <=> 2-Oxoglutarate + CO2 + NADPH + H+ (R00267, EC 1.1.1.42). Catalysed by isocitrate dehydrogenase: icd.

Glyoxylate cycle (module M00012, complete in this genome)
(1) Acetyl-CoA + Oxaloacetate <=> Citrate. Reaction R00351 (gltA, prpC), as in step 1 of module M00010.
(2) Citrate => cis-Aconitate. Reaction R01325 (acnA), as in step 2 of module M00010.
(3) cis-Aconitate => Isocitrate. Reaction R01900 (acnA), as in step 2 of module M00010.
(4) Isocitrate => Glyoxylate. Isocitrate <=> Succinate + Glyoxylate (R00479, EC 4.1.3.1). Catalysed by isocitrate/methylisocitrate lyase: aceA.
(5) Acetyl-CoA + Glyoxylate <=> (S)-Malate. (S)-Malate + CoA <=> Acetyl-CoA + H2O + Glyoxylate (R00472, EC 2.3.3.9). Catalysed by malate synthase: aceB (RF679_10930).
(6) (S)-Malate <=> Oxaloacetate. Reaction R00342.

Cysteine biosynthesis, serine => cysteine (module M00021, complete in this genome)
(1) L-Serine => O-Acetyl-L-serine. L-Serine + Acetyl-CoA <=> O-Acetyl-L-serine + CoA (R00586, EC 2.3.1.30). Catalysed by serine O-acetyltransferase: cysE (RF679_08510).
(2) O-Acetyl-L-serine + Hydrogen sulfide => L-Cysteine. O-Acetyl-L-serine + Hydrogen sulfide <=> L-Cysteine + Acetate (R00897, EC 2.5.1.47). Catalysed by cysteine synthase: cysK (RF679_06950).

Reductive pentose phosphate cycle (Calvin cycle) (module M00165, partly present)
(1) CO2 + D-Ribulose 1,5-bisphosphate => 3-Phospho-D-glycerate. Reaction R00024.
(2) 3-Phospho-D-glycerate <=> 3-Phospho-D-glyceroyl phosphate. Reaction R01512.
(3) 3-Phospho-D-glyceroyl phosphate <=> D-Glyceraldehyde 3-phosphate. Reaction R01061 (gap), as in step 6 of module M00001.
(4) D-Glyceraldehyde 3-phosphate <=> Glycerone phosphate. Reaction R01015 (tpiA), as in step 5 of module M00001.
(5) D-Glyceraldehyde 3-phosphate + Glycerone phosphate <=> D-Fructose 1,6-bisphosphate. Reaction R01068 (fba), as in step 4 of module M00001.
(6) D-Fructose 1,6-bisphosphate => D-Fructose 6-phosphate. D-Fructose 1,6-bisphosphate + H2O <=> D-Fructose 6-phosphate + Orthophosphate (R00762, EC 3.1.3.11). Catalysed by fructose-1,6-bisphosphatase I: RF679_04650.
(7) D-Fructose 6-phosphate + D-Glyceraldehyde 3-phosphate <=> D-Erythrose 4-phosphate + D-Xylulose 5-phosphate. Reaction R01067 (RF679_01405), as in step 1 of module M00007.
(8) D-Erythrose 4-phosphate + Glycerone phosphate => Sedoheptulose 1,7-bisphosphate. Sedoheptulose 1,7-bisphosphate <=> Glycerone phosphate + D-Erythrose 4-phosphate (R01829, EC 4.1.2.13). Catalysed by fructose-bisphosphate aldolase, class II: fba.
(9) From the product of step 7: D-Erythrose 4-phosphate + D-Fructose 6-phosphate <=> Sedoheptulose 7-phosphate + D-Glyceraldehyde 3-phosphate. Reaction R08575 (tal), as in step 2 of module M00007.
(10) From the product of step 8: Sedoheptulose 1,7-bisphosphate => Sedoheptulose 7-phosphate. Reaction R01845.
(11) Sedoheptulose 7-phosphate + D-Glyceraldehyde 3-phosphate <=> D-Ribose 5-phosphate + D-Xylulose 5-phosphate. Reaction R01641 (RF679_01405), as in step 3 of module M00007.
(12) D-Ribose 5-phosphate <=> D-Ribulose 5-phosphate. Reaction R01056 (rpiA), as in step 5 of module M00007.
(13) From the product of step 11: D-Xylulose 5-phosphate <=> D-Ribulose 5-phosphate. Reaction R01529 (rpe), as in step 4 of module M00007.
(14) D-Ribulose 5-phosphate => D-Ribulose 1,5-bisphosphate. Reaction R01523.

Serine biosynthesis, glycerate-3P => serine (module M00020, partly present)
(1) 3-Phospho-D-glycerate => 3-Phosphonooxypyruvate. Reaction R01513.
(2) 3-Phosphonooxypyruvate => O-Phospho-L-serine. O-Phospho-L-serine + 2-Oxoglutarate <=> 3-Phosphonooxypyruvate + L-Glutamate (R04173, EC 2.6.1.52). Catalysed by phosphoserine aminotransferase: serC (RF679_12105).
(3) O-Phospho-L-serine => L-Serine. O-Phospho-L-serine + H2O <=> L-Serine + Orthophosphate (R00582, EC 3.1.3.3). Catalysed by phosphoserine phosphatase: serB (RF679_09935).

Further reactions
Acetyl-CoA => Malonyl-CoA. ATP + Acetyl-CoA + HCO3- <=> ADP + Orthophosphate + Malonyl-CoA (R00742, EC 6.4.1.2). Catalysed by acetyl-CoA carboxylase, biotin carboxylase subunit: accC (RF679_12525); acetyl-CoA carboxylase carboxyl transferase subunit beta: accD (RF679_10170); acetyl-CoA carboxylase biotin carboxyl carrier protein: accB (RF679_12520).
Pyruvate => Phosphoenolpyruvate. ATP + Pyruvate + H2O <=> AMP + Phosphoenolpyruvate + Orthophosphate (R00199, EC 2.7.9.2). Catalysed by pyruvate, water dikinase: ppsA (RF679_09075).
Phosphoenolpyruvate => Oxaloacetate. Orthophosphate + Oxaloacetate <=> H2O + Phosphoenolpyruvate + CO2 (R00345, EC 4.1.1.31). Catalysed by phosphoenolpyruvate carboxylase: ppc (RF679_06715).
Succinate <=> Succinyl-CoA. ATP + Succinate + CoA <=> ADP + Orthophosphate + Succinyl-CoA (R00405, EC 6.2.1.5). Catalysed by succinyl-CoA synthetase alpha subunit: sucD (RF679_05030); succinyl-CoA synthetase beta subunit: sucC (RF679_05025).
Glycine => L-Serine. 5,10-Methylenetetrahydrofolate + Glycine + H2O <=> Tetrahydrofolate + L-Serine (R00945, EC 2.1.2.1). Catalysed by glycine hydroxymethyltransferase: glyA (RF679_14085).
beta-D-Glucose 6-phosphate => D-Glucono-1,5-lactone 6-phosphate. beta-D-Glucose 6-phosphate + NAD+ <=> D-Glucono-1,5-lactone 6-phosphate + NADH + H+ (R10907, EC 1.1.1.363). Catalysed by glucose-6-phosphate 1-dehydrogenase: zwf.
Acetate => Acetyl-CoA. ATP + Acetate + CoA <=> AMP + Diphosphate + Acetyl-CoA (R00235, EC 6.2.1.1). Catalysed by acetyl-CoA synthetase: acs (RF679_07680).
10-Formyltetrahydrofolate => 5,10-Methenyltetrahydrofolate. 5,10-Methenyltetrahydrofolate + H2O <=> 10-Formyltetrahydrofolate + H+ (R01655, EC 3.5.4.9). Catalysed by methylenetetrahydrofolate dehydrogenase (NADP+) / methenyltetrahydrofolate cyclohydrolase: folD (RF679_07590).
5,10-Methenyltetrahydrofolate => 5,10-Methylenetetrahydrofolate. 5,10-Methylenetetrahydrofolate + NADP+ <=> 5,10-Methenyltetrahydrofolate + NADPH (R01220, EC 1.5.1.5). Catalysed by methylenetetrahydrofolate dehydrogenase (NADP+) / methenyltetrahydrofolate cyclohydrolase: folD.
5,10-Methylenetetrahydrofolate => 5-Methyltetrahydrofolate. 5-Methyltetrahydrofolate + NAD+ <=> 5,10-Methylenetetrahydrofolate + NADH + H+ (R07168, EC 1.5.1.54). Catalysed by methylenetetrahydrofolate reductase (NADH): metF (RF679_02995).
Pyruvate => Acetyl-CoA. Pyruvate + CoA + NAD+ <=> Acetyl-CoA + CO2 + NADH + H+ (R00209, EC 1.2.1.104). Catalysed by pyruvate dehydrogenase E1 component: aceE (RF679_07595); dihydrolipoyl dehydrogenase: lpdA; pyruvate dehydrogenase E2 component (dihydrolipoyllysine-residue acetyltransferase): aceF (RF679_07600).
2-Oxoglutarate => Succinyl-CoA. 2-Oxoglutarate + CoA + NAD+ <=> Succinyl-CoA + CO2 + NADH + H+ (R08549, EC 1.2.1.105). Catalysed by dihydrolipoyl dehydrogenase: lpdA; 2-oxoglutarate dehydrogenase E2 component (dihydrolipoamide succinyltransferase): odhB (RF679_09750).
alpha-D-Glucose 6-phosphate <=> beta-D-Fructose 6-phosphate (R02740, EC 5.3.1.9). Catalysed by glucose-6-phosphate isomerase: pgi.
L-Serine => Ammonia + Pyruvate. L-Serine <=> Pyruvate + Ammonia (R00220, EC 4.3.1.19). Catalysed by threonine dehydratase: ilvA (RF679_04225).
Formate => CO2. Formate + NAD+ <=> H+ + CO2 + NADH (R00519, EC 1.17.1.9). Catalysed by formate dehydrogenase major subunit: fdhF (RF679_03345); formate dehydrogenase iron-sulfur subunit: RF679_03350.

Modules complete in this genome
Cysteine biosynthesis, serine => cysteine (M00021)
Citrate cycle, first carbon oxidation, oxaloacetate => 2-oxoglutarate (M00010)
Citrate cycle, second carbon oxidation, 2-oxoglutarate => oxaloacetate (M00011)
Glyoxylate cycle (M00012)
Glycolysis, core module involving three-carbon compounds (M00002)
Glycolysis (Embden-Meyerhof pathway), glucose => pyruvate (M00001)
Pentose phosphate pathway, non-oxidative phase, fructose-6P => ribose-5P (M00007)
Entner-Doudoroff pathway, glucose-6P => glyceraldehyde-3P + pyruvate (M00008)
Glycine cleavage system (M00621)
Pyruvate oxidation, pyruvate => acetyl-CoA (M00307)
Methylcitrate cycle (M00982)
